AGORA2 Campylobacter jejuni subsp jejuni H22082, a genome-scale metabolic model of Campylobacter jejuni subsp jejuni H22082: subsystems with one or two reactions

1. 2-Dehydro-3-deoxy-L-arabinonate hydro-lyase, EC 4.2.1.43
   2-Dehydro-3-deoxy-L-pentonate => 2,5-Dioxopentanoate + H2O  (cytosol)
   Genes: WP_002896840.1 or CJJH22082_RS0100895
Subsystem: Ascorbate and aldarate metabolism

1. 4-oxalocrotonate tautomerase, EC 5.3.2.6
   2-Hydroxymuconate <=> 4-Oxalocrotonate  (cytosol)
   Genes: CJJH22082_RS0100830
2. 4-carboxymuconolactone decarboxylase, EC 4.1.1.44
   2-Carboxy-2,5-dihydro-5-oxofuran-2-acetate + H+ => 5-Oxo-4,5-dihydrofuran-2-acetate + CO2  (cytosol)
   Genes: CJJH22082_RS0104770 or WP_002854779.1
Subsystem: Benzoate degradation

1. 2-hydroxyglutarate dehydrogenase, EC 1.1.99.2
   2-Oxoglutarate + H+ + NADH <=> 2-hydroxyglutarate + NAD+  (cytosol)
   Genes: WP_019260393.1
Subsystem: Butanoate metabolism

1. (3S)-3-Hydroxyacyl-CoA:NAD+ oxidoreductase
   (Hydroxymethylphenyl)succinyl-CoA + NAD+ <=> Benzoylsuccinyl-CoA + H+ + NADH  (cytosol)
   Genes: WP_002858316.1
2. 4-Carboxymethyl-4-methylbut-2-en-1,4-olide methylmutase
   4-Methylmuconolactone <=> 3-Methylmuconolactone  (cytosol)
   Genes: WP_002868048.1
Subsystem: Toluene degradation

1. 4 hydroxybenzoate carboxy lyase phenol forming
   4-hydroxybenzoate + H+ <=> CO2 + Phenol  (cytosol)
   Genes: WP_002871822.1 or CJJH22082_RS0105095
2. Acylamide aminohydrolase, EC 3.5.1.4
   Benzamide + H2O => benzoate + Ammonium  (cytosol)
   Genes: CJJH22082_RS0105605
Subsystem: Aminobenzoate degradation

1. UDP-apiose:apigenin 7-O-beta-D-glucoside 2-O-beta-D-apiofuranosyltransferase
   Apigenin 7-O-beta-D-glucoside + UDP-apiose <=> Apigenin 7-O-[beta-D-apiosyl-(1->2)-beta-D-glucoside] + H+ + UDP  (cytosol)
   Genes: CJJH22082_RS0105890
Subsystem: Plant polysaccharide degradation

1. Acetyl-CoA:cortisol O-acetyltransferase
   Acetyl-CoA + cortisol <=> CoA + Hydrocortisone acetate  (cytosol)
   Genes: WP_002860746.1
2. 3alpha,7alpha,24-trihydroxy-5beta-cholestanoyl-CoA oxidoreductase (NAD)
   25(S)-trihydroxycoprostanoyl-CoA + NAD+ <=> 3a,7a-Dihydroxy-5b-24-oxocholestanoyl-CoA + H+ + NADH  (cytosol)
   Genes: WP_002858316.1
Subsystem: Steroid metabolism

1. Adenine Phosphoribosyltransferase, EC 2.4.2.7, 2.4.2.8
   Adenine + 5-Phospho-alpha-D-ribose 1-diphosphate => AMP + Diphosphate  (cytosol)
   Genes: WP_002853297.1 or CJJH22082_RS0105465
2. uracil phosphoribosyltransferase, EC 2.4.2.9
   5-Phospho-alpha-D-ribose 1-diphosphate + uracil => Diphosphate + UMP  (cytosol)
   Genes: unknown gene and (WP_002871653.1 or CJJH22082_RS0103660)
Subsystem: Nucleotide salvage pathway

1. Benzamide diffusion extracellular to periplasm
   Benzamide [extracellular space] <=> Benzamide [periplasm]
Subsystem: Transport, extracellular

1. (3S)-citryl-CoA oxaloacetate-lyase (acetyl-CoA-forming)
   (3S)-Citryl-CoA <=> Acetyl-CoA + H+ + Oxaloacetate  (cytosol)
   Genes: WP_002859067.1 or CJJH22082_RS0105170
Subsystem: C5-branched dibasic acid metabolism

1. Diphosphomevalonate Decarboxylase, Cytosol
   (R)-5-Diphosphomevalonate + ATP => ADP + CO2 + Isopentenyl diphosphate + phosphate  (cytosol)
   Genes: WP_019260223.1
2. (2E,6E)-farnesyl-diphosphate diphosphate-lyase(alpha-farnesene-forming)
   Farnesyl diphosphate <=> alpha-Farnesene + Diphosphate  (cytosol)
   Genes: CJJH22082_RS0107480 or WP_002851463.1
Subsystem: Squalene and cholesterol synthesis

1. glutamyl-tRNA reductase, EC 1.2.1.70
   L-Glutamyl-tRNA(Glu) + H+ + NADPH => L-Glutamate 1-semialdehyde + NADP+ + tRNA (Glu)  (cytosol)
   Genes: CJJH22082_RS0103905 or WP_002872007.1
2. Glutamyl-tRNA synthetase, EC 6.1.1.17
   ATP + L-glutamate + tRNA (Glu) => AMP + L-Glutamyl-tRNA(Glu) + Diphosphate  (cytosol)
   Genes: CJJH22082_RS0103670
Subsystem: tRNA Charging

1. 3-Sulfoalanine Carboxy-Lyase, EC 4.1.1.15, 4.1.1.29
   L-cysteate(1-) + H+ => CO2 + Taurine  (cytosol)
   Genes: CJJH22082_RS0108200 or WP_032585861.1
2. L-arginine:taurine amidinotransferase
   L-arginine + Taurine <=> Ornithine + Taurocyamine  (cytosol)
   Genes: WP_002851728.1 or CJJH22082_RS0100780
Subsystem: Taurine and hypotaurine metabolism

1. [Protein]-L-serine epimerase
   Protein serine <=> [Protein]-D-serine  (cytosol)
   Genes: CJJH22082_RS0107570 or WP_002871893.1
2. ATP:protein-L-histidine N(pi)-phosphotransferase
   ATP + Protein histidine => ADP + H+ + Protein N-pros-phosphohistidine  (cytosol)
   Genes: WP_002852136.1 or CJJH22082_RS0101655
Subsystem: Histone phosphorylation

1. Methylitaconate delta2-delta3-isomerase
   Methylitaconate <=> 2,3-Dimethylmaleate  (cytosol)
   Genes: WP_002852587.1
Subsystem: Nicotine degradation

1. cis-2-Methyl-5-isopropylhexa-2,5-dienal dehydrogenase
   cis-2-Methyl-5-isopropylhexa-2,5-dienal + H2O + NAD+ <=> cis-2-Methyl-5-isopropylhexa-2,5-dienoic acid + 2 H+ + NADH  (cytosol)
   Genes: WP_002868665.1 or CJJH22082_RS0105960
2. trans-2-Methyl-5-isopropylhexa-2,5-dienal dehydrogenase
   H2O + NAD+ + trans-2-Methyl-5-isopropylhexa-2,5-dienal <=> 2 H+ + NADH + trans-2-Methyl-5-isopropylhexa-2,5-dienoic acid  (cytosol)
   Genes: WP_002868665.1 or CJJH22082_RS0105960
Subsystem: Limonene and pinene degradation

1. Spore photoproduct lyase (EC 4.1.99.-)
   2-Methylnaphthalene + Fumarate => Naphthyl-2-methyl-succinic acid  (cytosol)
   Genes: WP_002852104.1
Subsystem: Naphthalene degradation

1. (Z)-phenylacetaldehyde-oxime hydro-lyase
   (Z)-Phenylacetaldehyde oxime <=> Benzyl cyanide + H2O  (cytosol)
   Genes: CJJH22082_RS0105355 or WP_002852617.1
Subsystem: Cyanoamino acid metabolism

1. Inorganic Diphosphatase, EC 3.6.1.1
   H2O + Diphosphate => H+ + 2 phosphate  (cytosol)
   Genes: CJJH22082_RS0101415 or WP_019260367.1
Subsystem: Oxidative phosphorylation

1. Sedoheptulose 1,7-bisphosphate 1-phosphohydrolase
   H2O + Sedoheptulose 1,7-bisphosphate => phosphate + Sedoheptulose 7-phosphate  (cytosol)
   Genes: CJJH22082_RS0107285
Subsystem: Carbon fixation in photosynthetic organisms

1. Sucrose:sucrose 1F-beta-D-fructosyltransferase
   2 Sucrose <=> 1F-beta-D-Fructosylsucrose + D-glucose  (cytosol)
   Genes: WP_002871844.1 or CJJH22082_RS0106700 or WP_002852389.1
Subsystem: Starch and sucrose metabolism

1. S-Adenosyl-L-methionine:unsaturated-phospholipid methyltransferase
   S-Adenosyl-L-methionine + Phospholipid olefinic fatty acid <=> S-Adenosyl-L-homocysteine + H+ + Phospholipid methylene fatty acid  (cytosol)
   Genes: CJJH22082_RS0100570
Subsystem: Isoquinoline alkaloid biosynthesis

1. Selenate Adenylyltransferase, EC 2.7.7.4
   ATP + H+ + selenate => Adenylylselenate + Diphosphate  (cytosol)
   Genes: WP_002871705.1
2. Selenophosphate Synthase, EC 2.7.9.3
   ATP + H2O + Selenide => AMP + phosphate + Selenophosphate  (cytosol)
   Genes: CJJH22082_RS0102610
Subsystem: Selenoamino acid metabolism

1. Alcohol Dehydrogenase Bile Acid Biosynthesis
   NAD+ + 5beta-cholestane-3alpha,7alpha,26-triol <=> H+ + NADH + 3alpha,7alpha-dihydroxy-5beta-cholestan-26-al  (cytosol)
   Genes: WP_002864264.1
Subsystem: Bile acid synthesis